Lu2021-Genome scale metabolic models for yeast species of clade Pichiaceae (rpazuki/Organisms-Of-Interest): Autophagy - yeast
Organism: an organism or community that the file does not name
33 reactions and 10 genes.

1. 4PP-IP5 pyrophosphorylation to 4,5-PP2-IP4, EC 2.7.4.21
   4-diphospho-1D-myo-inositol pentakisphosphate + ATP + 2 H+ -> 4,5-bis(diphospho)-1D-myo-inositol tetrakisphosphate + ADP + H2O  (cytoplasm)
   Genes: YDR017C
   Evidence: PMID 17412958

2. 5-diphosphoinositol-1,2,3,4,6-pentakisphosphate synthase, EC 2.7.4.21
   ATP + H+ + myo-inositol hexakisphosphate -> 5-diphospho-1D-myo-inositol pentakisphosphate + ADP  (cytoplasm)
   Genes: YDR017C
   Evidence: PMID 11956213

3. 6PP-IP5 pyrophosphorylation to 5,6-PP2-IP4, EC 2.7.4.21
   6-diphospho-1D-myo-inositol pentakisphosphate + ATP + 2 H+ -> 5,6-bis(diphospho)-1D-myo-inositol tetrakisphosphate + ADP + H2O  (cytoplasm)
   Genes: YDR017C
   Evidence: PMID 17412958

4. diphosphoinositol-1,3,4,6-tetrakisphosphate synthase, EC 2.7.4.21
   ATP + 5 H+ + myo-inositol 1,3,4,5,6-pentakisphosphate + 2 phosphate -> 5,6-bis(diphospho)-1D-myo-inositol tetrakisphosphate + ADP + 2 H2O  (cytoplasm)
   Genes: YDR017C
   Evidence: PMID 11956213

5. inositol-1,4,5-triphosphate 6-kinase, nucleus, EC 2.7.1.151
   1D-myo-inositol 1,4,5-trisphosphate + ATP + H+ -> 1D-myo-inositol 1,4,5,6-tetrakisphosphate + ADP  (nucleus)
   Genes: YDR173C
   Evidence: PMID 11956213

6. inositol-1,4,5,6- tetrakisphosphate 3-kinase, nucleus, EC 2.7.1.151
   1D-myo-inositol 1,4,5,6-tetrakisphosphate + ATP + H+ -> ADP + myo-inositol 1,3,4,5,6-pentakisphosphate  (nucleus)
   Genes: YDR173C
   Evidence: PMID 11956213

7. inositol-1,4,5-trisphosphate 3-kinase, nucleus, EC 2.7.1.151
   1D-myo-inositol 1,4,5-trisphosphate + ATP + H+ -> 1D-myo-inositol 1,3,4,5-tetrakisphosphate + ADP  (nucleus)
   Genes: YDR173C
   Evidence: PMID 11956213

8. inositol-1,3,4,5-triphosphate 6-kinase, nucleus, EC 2.7.1.151
   1D-myo-inositol 1,3,4,5-tetrakisphosphate + ATP + H+ -> ADP + myo-inositol 1,3,4,5,6-pentakisphosphate  (nucleus)
   Genes: YDR173C
   Evidence: PMID 11956213

9. serine palmitotransferase, EC 2.3.1.50
   L-serine + palmitoyl-CoA -> 3-ketosphinganine + carbon dioxide + coenzyme A  (endoplasmic reticulum)
   Genes: YDR062W and YMR296C
   Evidence: PMID 10713067, 18296751, 2066332, 8058731

10. phosphatidylinositol 3-kinase (1-16:0, 2-16:1), vacuolar membrane, EC 2.7.1.137, 2.7.11.1
   1-phosphatidyl-1D-myo-inositol (1-16:0, 2-16:1) + ATP -> H+ + ADP + 1-phosphatidyl-1D-myo-inositol 3-phosphate (1-16:0, 2-16:1)  (vacuolar membrane)
   Genes: YBR097W and YLR240W
   Evidence: PMID 22345606

11. phosphatidylinositol 3-kinase (1-16:1, 2-16:1), vacuolar membrane, EC 2.7.1.137, 2.7.11.1
   ATP + 1-phosphatidyl-1D-myo-inositol (1-16:1, 2-16:1) -> H+ + ADP + 1-phosphatidyl-1D-myo-inositol 3-phosphate (1-16:1, 2-16:1)  (vacuolar membrane)
   Genes: YBR097W and YLR240W
   Evidence: PMID 22345606

12. phosphatidylinositol 3-kinase (1-18:0, 2-16:1), vacuolar membrane, EC 2.7.1.137, 2.7.11.1
   ATP + 1-phosphatidyl-1D-myo-inositol (1-18:0, 2-16:1) -> H+ + ADP + 1-phosphatidyl-1D-myo-inositol 3-phosphate (1-18:0, 2-16:1)  (vacuolar membrane)
   Genes: YBR097W and YLR240W
   Evidence: PMID 22345606

13. phosphatidylinositol 3-kinase (1-18:1, 2-16:1), vacuolar membrane, EC 2.7.1.137, 2.7.11.1
   ATP + 1-phosphatidyl-1D-myo-inositol (1-18:1, 2-16:1) -> H+ + ADP + 1-phosphatidyl-1D-myo-inositol 3-phosphate (1-18:1, 2-16:1)  (vacuolar membrane)
   Genes: YBR097W and YLR240W
   Evidence: PMID 22345606

14. phosphatidylinositol 3-kinase (1-16:0, 2-18:1), vacuolar membrane, EC 2.7.1.137, 2.7.11.1
   ATP + 1-phosphatidyl-1D-myo-inositol (1-16:0, 2-18:1) -> H+ + ADP + 1-phosphatidyl-1D-myo-inositol 3-phosphate (1-16:0, 2-18:1)  (vacuolar membrane)
   Genes: YBR097W and YLR240W
   Evidence: PMID 22345606

15. phosphatidylinositol 3-kinase (1-16:1, 2-18:1), vacuolar membrane, EC 2.7.1.137, 2.7.11.1
   ATP + 1-phosphatidyl-1D-myo-inositol (1-16:1, 2-18:1) -> H+ + ADP + 1-phosphatidyl-1D-myo-inositol 3-phosphate (1-16:1, 2-18:1)  (vacuolar membrane)
   Genes: YBR097W and YLR240W
   Evidence: PMID 22345606

16. phosphatidylinositol 3-kinase (1-18:0, 2-18:1), vacuolar membrane, EC 2.7.1.137, 2.7.11.1
   ATP + 1-phosphatidyl-1D-myo-inositol (1-18:0, 2-18:1) -> H+ + ADP + 1-phosphatidyl-1D-myo-inositol 3-phosphate (1-18:0, 2-18:1)  (vacuolar membrane)
   Genes: YBR097W and YLR240W
   Evidence: PMID 22345606

17. phosphatidylinositol 3-kinase (1-18:1, 2-18:1), vacuolar membrane, EC 2.7.1.137, 2.7.11.1
   ATP + 1-phosphatidyl-1D-myo-inositol (1-18:1, 2-18:1) -> H+ + ADP + 1-phosphatidyl-1D-myo-inositol 3-phosphate (1-18:1, 2-18:1)  (vacuolar membrane)
   Genes: YBR097W and YLR240W
   Evidence: PMID 22345606

18. PI 3-P phosphatase (1-16:0, 2-16:1), cytoplasm, EC 3.1.3.-, 3.1.3.36, 3.1.3.64
   H2O + 1-phosphatidyl-1D-myo-inositol 3-phosphate (1-16:0, 2-16:1) -> phosphate + 1-phosphatidyl-1D-myo-inositol (1-16:0, 2-16:1)  (cytoplasm)
   Genes: YNL106C or YNL106C or YJR110W or YJR110W
   Evidence: PMID 22345606

19. PI 3-P phosphatase (1-16:1, 2-16:1), cytoplasm, EC 3.1.3.-, 3.1.3.36, 3.1.3.64
   H2O + 1-phosphatidyl-1D-myo-inositol 3-phosphate (1-16:1, 2-16:1) -> phosphate + 1-phosphatidyl-1D-myo-inositol (1-16:1, 2-16:1)  (cytoplasm)
   Genes: YNL106C or YNL106C or YJR110W or YJR110W
   Evidence: PMID 22345606

20. PI 3-P phosphatase (1-18:0, 2-16:1), cytoplasm, EC 3.1.3.-, 3.1.3.36, 3.1.3.64
   H2O + 1-phosphatidyl-1D-myo-inositol 3-phosphate (1-18:0, 2-16:1) -> phosphate + 1-phosphatidyl-1D-myo-inositol (1-18:0, 2-16:1)  (cytoplasm)
   Genes: YNL106C or YNL106C or YJR110W or YJR110W
   Evidence: PMID 22345606

21. PI 3-P phosphatase (1-18:1, 2-16:1), cytoplasm, EC 3.1.3.-, 3.1.3.36, 3.1.3.64
   H2O + 1-phosphatidyl-1D-myo-inositol 3-phosphate (1-18:1, 2-16:1) -> phosphate + 1-phosphatidyl-1D-myo-inositol (1-18:1, 2-16:1)  (cytoplasm)
   Genes: YNL106C or YNL106C or YJR110W or YJR110W
   Evidence: PMID 22345606

22. PI 3-P phosphatase (1-16:0, 2-18:1), cytoplasm, EC 3.1.3.-, 3.1.3.36, 3.1.3.64
   H2O + 1-phosphatidyl-1D-myo-inositol 3-phosphate (1-16:0, 2-18:1) -> phosphate + 1-phosphatidyl-1D-myo-inositol (1-16:0, 2-18:1)  (cytoplasm)
   Genes: YNL106C or YNL106C or YJR110W or YJR110W
   Evidence: PMID 22345606

23. PI 3-P phosphatase (1-16:1, 2-18:1), cytoplasm, EC 3.1.3.-, 3.1.3.36, 3.1.3.64
   H2O + 1-phosphatidyl-1D-myo-inositol 3-phosphate (1-16:1, 2-18:1) -> phosphate + 1-phosphatidyl-1D-myo-inositol (1-16:1, 2-18:1)  (cytoplasm)
   Genes: YNL106C or YNL106C or YJR110W or YJR110W
   Evidence: PMID 22345606

24. PI 3-P phosphatase (1-18:0, 2-18:1), cytoplasm, EC 3.1.3.-, 3.1.3.36, 3.1.3.64
   H2O + 1-phosphatidyl-1D-myo-inositol 3-phosphate (1-18:0, 2-18:1) -> phosphate + 1-phosphatidyl-1D-myo-inositol (1-18:0, 2-18:1)  (cytoplasm)
   Genes: YNL106C or YNL106C or YJR110W or YJR110W
   Evidence: PMID 22345606

25. PI 3-P phosphatase (1-18:1, 2-18:1), cytoplasm, EC 3.1.3.-, 3.1.3.36, 3.1.3.64
   H2O + 1-phosphatidyl-1D-myo-inositol 3-phosphate (1-18:1, 2-18:1) -> phosphate + 1-phosphatidyl-1D-myo-inositol (1-18:1, 2-18:1)  (cytoplasm)
   Genes: YNL106C or YNL106C or YJR110W or YJR110W
   Evidence: PMID 22345606

26. L-aspartate transport
   H+ [vacuole] + L-asparagine [vacuole] -> H+ [cytoplasm] + L-asparagine [cytoplasm]
   Genes: YNL101W
   Evidence: PMID 11274162

27. L-glutamine transport
   H+ [vacuole] + L-glutamine [vacuole] -> H+ [cytoplasm] + L-glutamine [cytoplasm]
   Genes: YNL101W
   Evidence: PMID 11274162

28. L-isoleucine transport
   L-isoleucine [vacuole] <-> L-isoleucine [cytoplasm]
   Genes: YCL038C
   Evidence: PMID 17021250

29. L-isoleucine transport
   H+ [vacuole] + L-isoleucine [vacuole] -> H+ [cytoplasm] + L-isoleucine [cytoplasm]
   Genes: YNL101W
   Evidence: PMID 11274162

30. L-leucine transport, vacuoluar
   L-leucine [vacuole] <-> L-leucine [cytoplasm]
   Genes: YCL038C
   Evidence: PMID 17021250

31. L-leucine transport, vacuoluar
   H+ [vacuole] + L-leucine [vacuole] -> H+ [cytoplasm] + L-leucine [cytoplasm]
   Genes: YNL101W
   Evidence: PMID 11274162

32. L-tyrosine transport
   L-tyrosine [vacuole] <-> L-tyrosine [cytoplasm]
   Genes: YCL038C
   Evidence: PMID 17021250

33. L-tyrosine transport
   H+ [vacuole] + L-tyrosine [vacuole] -> H+ [cytoplasm] + L-tyrosine [cytoplasm]
   Genes: YNL101W
   Evidence: PMID 11274162

Genes: YDR017C, YDR173C, YDR062W, YMR296C, YBR097W, YLR240W, YNL106C, YJR110W, YNL101W, YCL038C